Lactobacillus plantarum strain MPL16 (Tjmoutinho/Lactobacillus): One carbon pool by folate
Organism: Lactiplantibacillus plantarum
11 reactions and 7 genes.
The model file names no subsystems; reactions are grouped by the subsystem or pathway that their identifiers have in BiGG, VMH, KEGG or MetaCyc, so a group may be only a fragment of its pathway.

1. 5-methyltetrahydrofolate:NADP+ oxidoreductase (rxn00910_c), EC 1.5.1.20
   NADP + 5-Methyltetrahydrofolate <=> NADPH + H+ + 5-10-Methylenetetrahydrofolate  (cytosol)
   Genes: 1590_._267_._peg_._768

2. 5,10-methylenetetrahydrofolate:NADP+ oxidoreductase (rxn00907_c), EC 1.5.1.5
   NADP + 5-10-Methylenetetrahydrofolate <=> NADPH + 5-10-Methenyltetrahydrofolate  (cytosol)
   Genes: 1590_._267_._peg_._2863 and 1590_._267_._peg_._2863

3. 5,10-Methenyltetrahydrofolate 5-hydrolase(decyclizing) (rxn01211_c), EC 3.5.4.9
   H2O + 5-10-Methenyltetrahydrofolate <=> H+ + 10-Formyltetrahydrofolate  (cytosol)
   Genes: 1590_._267_._peg_._2200 or (1590_._267_._peg_._2863 and 1590_._267_._peg_._2863)

4. Formate:tetrahydrofolate ligase (ADP-forming) (rxn00690_c), EC 6.3.4.3
   ATP + Formate + Tetrahydrofolate <=> ADP + Phosphate + 10-Formyltetrahydrofolate  (cytosol)
   Genes: 1590_._267_._peg_._2200

5. rxn03005 (rxn03005_c), EC 2.1.2.2
   2 H+ + Tetrahydrofolate + N-Formyl-GAR <=> H2O + 5-10-Methenyltetrahydrofolate + GAR  (cytosol)
   Genes: 1590_._267_._peg_._567

6. S-Aminomethyldihydrolipoylprotein:(6S)-tetrahydrofolate aminomethyltransferase (ammonia-forming) (rxn01652_c), EC 2.1.2.10
   H2O + 5-10-Methenyltetrahydrofolate <=> H+ + 5-Formyltetrahydrofolate  (cytosol)
   Genes: 1590_._267_._peg_._567

7. 5-Formyltetrahydrofolate:L-glutamate N-formiminotransferase (rxn02283_c), EC 2.1.2.5
   L-Glutamate + 5-Formyltetrahydrofolate <=> H+ + Tetrahydrofolate + N-Formyl-L-glutamate  (cytosol)
   Genes: 1590_._267_._peg_._2881

8. 5,6,7,8-Tetrahydrofolate:NADP+ oxidoreductase (rxn00686_c), EC 1.5.1.3
   NADP + Tetrahydrofolate <=> NADPH + H+ + Dihydrofolate  (cytosol)
   Genes: 1590_._267_._peg_._398

9. Dihydrofolate:NADP+ oxidoreductase (rxn01602_c), EC 1.5.1.3
   NADP + Dihydrofolate <=> NADPH + H+ + Folate  (cytosol)
   Genes: 1590_._267_._peg_._398

10. 5-Formyltetrahydrofolate cyclo-ligase (ADP-forming) (rxn01653_c), EC 6.3.3.2
   ATP + 5-Formyltetrahydrofolate => ADP + Phosphate + 5-10-Methenyltetrahydrofolate  (cytosol)
   Genes: 1590_._267_._peg_._2835

11. 5-methyltetrahydrofolate:NAD+ oxidoreductase (rxn04954_c), EC 1.5.1.20
   NAD + 5-Methyltetrahydrofolate <=> NADH + H+ + 5-10-Methylenetetrahydrofolate  (cytosol)
   Genes: 1590_._267_._peg_._768